Cardiolipin Biosynthesis CL(18:1(9Z)/18:4(6Z,9Z,12Z,15Z)/18:1(9Z)/18:1(9Z)) (SMP0215005)

Organism: Homo sapiens
Category: Metabolite Pathway / Metabolic

Summary
Cardiolipin (CL) is an important component of the inner mitochondrial membrane where it constitutes about 20% of the total lipid composition. It is essential for the optimal function of numerous enzymes that are involved in mitochondrial energy metabolism (Wikipedia). Cardiolipin biosynthesis occurs mainly in the mitochondria, but there also exists an alternative synthesis route for CDP-diacylglycerol that takes place in the endoplasmic reticulum. This second route may supplement this pathway. All membrane-localized enzymes are coloured dark green in the image. First, dihydroxyacetone phosphate (or glycerone phosphate) from glycolysis is used by the cytosolic enzyme glycerol-3-phosphate dehydrogenase [NAD(+)] to synthesize sn-glycerol 3-phosphate. Second, the mitochondrial outer membrane enzyme glycerol-3-phosphate acyltransferase esterifies an acyl-group to the sn-1 position of sn-glycerol 3-phosphate to form 1-acyl-sn-glycerol 3-phosphate (lysophosphatidic acid or LPA). Third, the enzyme 1-acyl-sn-glycerol-3-phosphate acyltransferase converts LPA into phosphatidic acid (PA or 1,2-diacyl-sn-glycerol 3-phosphate) by esterifying an acyl-group to the sn-2 position of the glycerol backbone. PA is then transferred to the inner mitochondrial membrane to continue cardiolipin synthesis. Fourth, magnesium-dependent phosphatidate cytidylyltransferase catalyzes the conversion of PA into CDP-diacylglycerol. Fifth, CDP-diacylglycerol--glycerol-3-phosphate 3-phosphatidyltransferase synthesizes phosphatidylglycerophosphate (PGP). Sixth, phosphatidylglycerophosphatase and protein-tyrosine phosphatase dephosphorylates PGP to form phosphatidylglycerol (PG). Last, cardiolipin synthase catalyzes the synthesis of cardiolipin by transferring a phosphatidyl group from a second CDP-diacylglycerol to PG. It requires a divalent metal cation cofactor.

Proteins
Glycerol-3-phosphate dehydrogenase [NAD(+)], cytoplasmic (GPD1, P21695); 1-Acyl-sn-glycerol-3-phosphate acyltransferase epsilon (AGPAT5, Q9NUQ2); Phosphatidate cytidylyltransferase 2 (CDS2, O95674); CDP-diacylglycerol--glycerol-3-phosphate 3-phosphatidyltransferase, mitochondrial (PGS1, Q32NB8); Phosphatidylglycerophosphatase and protein-tyrosine phosphatase 1 (PTPMT1, Q8WUK0); Cardiolipin synthase (CRLS1, Q9UJA2); Glycerol-3-phosphate acyltransferase

Genes in the diagram
GPAM

Metabolites
CDP-DG(18:1(9Z)/18:1(9Z)); Coenzyme A; Cytidine monophosphate; Cytidine triphosphate; Dihydroxyacetone phosphate; Glycerol 3-phosphate; Hydrogen Ion; LysoPA(18:1(9Z)/0:0); NAD; NADH; Oleoyl-CoA; PA(18:1(9Z)/18:4(6Z,9Z,12Z,15Z)); PG(16:0/16:0); Phosphate; Pyrophosphate; Stearidonoyl-CoA; Water

Reactions among these elements
1. Dihydroxyacetone phosphate + NADH => Glycerol 3-phosphate + NAD; enzyme: Glycerol-3-phosphate dehydrogenase [NAD(+)], cytoplasmic (GPD1)
2. Oleoyl-CoA + Glycerol 3-phosphate => Coenzyme A + LysoPA(18:1(9Z)/0:0); enzyme: Glycerol-3-phosphate acyltransferase (GPAM), glycerol-3-phosphate acyltransferase
3. LysoPA(18:1(9Z)/0:0) + Stearidonoyl-CoA => Coenzyme A + PA(18:1(9Z)/18:4(6Z,9Z,12Z,15Z)); enzyme: 1-Acyl-sn-glycerol-3-phosphate acyltransferase epsilon

References
PMID 16678169, PMID 21173190, PMID 22409430, PMID 16460752, PMID 24549054, PMID 7772607, PMID 14702039, PMID 17974005